Aminosugar metabolism in Escherichia coli KTE222
Subsystem of AGORA2 Escherichia coli KTE222, a genome-scale metabolic model of Escherichia coli KTE222, version 2.01. It holds 17 reactions and 29 genes.

1. N-Acetylneuraminate lyase, EC 4.1.3.3
   N-acetylneuraminate => N-acetyl-D-mannosamine + Pyruvate  (cytosol)
   Genes: (WP_000224714.1 or A17I_RS19250) or (A17I_RS19250 or WP_000224714.1)
   Rhea 23299; KEGG R01811; MetaNetX MNXR95296

2. N-Acetyl-D-Mannosamine Kinase, EC 2.7.1.60
   N-acetyl-D-mannosamine + ATP => N-acetyl-D-mannosamine 6-phosphate(2-) + ADP + proton  (cytosol)
   Genes: A17I_RS19265 or WP_000209025.1
   Rhea 25256; KEGG R02705; MetaNetX MNXR95805

3. N-acetylmannosamine 6-phosphate epimerase, EC 5.1.3.9
   N-acetyl-D-mannosamine 6-phosphate(2-) <=> N-acetyl-D-glucosamine 6-phosphate(2-)  (cytosol)
   Genes: A17I_RS19260
   MetaNetX MNXR81674

4. Phosphoacetylglucosamine Mutase, EC 5.4.2.3
   N-acetyl-D-glucosamine 6-phosphate(2-) <=> N-Acetyl-D-glucosamine 1-phosphate  (cytosol)
   Genes: A17I_RS13300 or WP_000816471.1 or WP_000090624.1
   MetaNetX MNXR95250

5. UDP-N-Acetylglucosamine Diphosphorylase, EC 2.7.7.23
   N-Acetyl-D-glucosamine 1-phosphate + proton + UTP => Diphosphate + UDP-N-acetyl-alpha-D-glucosamine(2-)  (cytosol)
   Genes: 1181768.3.1216_5_4.peg
   MetaNetX MNXR105033

6. UDP-N-acetylglucosamine 2-epimerase, EC 5.1.3.14
   UDP-N-acetyl-alpha-D-glucosamine(2-) <=> UDP-N-acetyl-D-mannosamine  (cytosol)
   Genes: A17I_RS16525 or WP_000866670.1
   MetaNetX MNXR55976

7. UDP-N-acetyl-D-mannosamine oxidoreductase, EC 1.1.1.336
   Water + 2 Nicotinamide adenine dinucleotide + UDP-N-acetyl-D-mannosamine => 3 proton + 2 Nicotinamide adenine dinucleotide - reduced + UDP-N-acetyl-D-mannosaminouronate  (cytosol)
   Genes: WP_000006621.1 or A17I_RS16520
   MetaNetX MNXR55975

8. UDP-N-acetyl-D-glucosamine 2-epimerase (Hydrolysis), EC 3.2.1.183, 5.1.3.14, 5.1.3.7
   Water + UDP-N-acetyl-alpha-D-glucosamine(2-) <=> N-acetyl-D-mannosamine + proton + UDP  (cytosol)
   Genes: WP_000866670.1 or A17I_RS16525
   KEGG R00414; MetaNetX MNXR105025

9. UDP-N-Acetylglucosamine 4-Epimerase, EC 5.1.3.7
   UDP-N-acetyl-alpha-D-glucosamine(2-) <=> UDP-N-acetyl-D-galactosamine(2-)  (cytosol)
   Genes: A17I_RS09635 or (WP_001265438.1 or A17I_RS09635)
   MetaNetX MNXR55978

10. UDP-N-acetylglucosamine acyltransferase, EC 2.3.1.129
   (R)-3-Hydroxytetradecanoyl-[acyl-carrier protein] + UDP-N-acetyl-alpha-D-glucosamine(2-) <=> acyl carrier protein + UDP-3-O-(3-hydroxytetradecanoyl)-N-acetylglucosamine  (cytosol)
   Genes: A17I_RS12360 or WP_000565966.1
   MetaNetX MNXR38095

11. UDP-N-acetylglucosamine 1-carboxyvinyltransferase (EC 2.5.1.7)
   Phosphoenolpyruvate + UDP-N-acetyl-alpha-D-glucosamine(2-) <=> hydrogenphosphate + UDP-N-acetyl-3-O-(1-carboxyvinyl)-D-glucosamine  (cytosol)
   Genes: A17I_RS19400 or WP_000357259.1
   MetaNetX MNXR55980

12. N-Acetylglucosamine-6-Phosphate Deacetylase, EC 3.5.1.25
   N-acetyl-D-glucosamine 6-phosphate(2-) + Water => Acetate + D-Glucosamine 6-phosphate  (cytosol)
   Genes: A17I_RS09980 or WP_000271153.1 or WP_001324244.1
   Rhea 22939; KEGG R02059; MetaNetX MNXR95528

13. Glucosamine-6-Phosphate Deaminase, EC 3.5.99.6
   D-Glucosamine 6-phosphate + Water => D-Fructose 6-phosphate + Ammonium  (cytosol)
   Genes: WP_001237072.1 or WP_000766900.1 or A17I_RS09975
   Rhea 12175; KEGG R00765; MetaNetX MNXR99905

14. Glutamine-Fructose-6-Phosphate Transaminase, EC 2.6.1.16
   D-Fructose 6-phosphate + L-glutamine => D-Glucosamine 6-phosphate + L-glutamate  (cytosol)
   Genes: 1181768.3.1215.peg
   MetaNetX MNXR100107

15. Hexosaminidase, EC 3.2.1.52
   N,N-diacetylchitobiose + Water <=> 2 N-acetyl-D-glucosamine  (cytosol)
   Genes: WP_000529332.1
   MetaNetX MNXR5635

16. UDPglucosamine 4-epimerase
   UDP-glucosamine <=> UDP-galactosamine  (cytosol)
   Genes: A17I_RS09635 or WP_001265438.1

17. Hexokinase (D-Glucosamine:ATP), EC 2.7.1.1, 2.7.1.8
   ATP + D-Glucosamine => ADP + D-Glucosamine 6-phosphate + proton  (cytosol)
   Genes: WP_001208134.1 or A17I_RS02385
   Rhea 10951; KEGG R01961; MetaNetX MNXR100613

Genes: A17I_RS13300, WP_000816471.1, WP_000090624.1, WP_000224714.1, A17I_RS19250, A17I_RS09980, WP_000271153.1, WP_001324244.1, WP_000529332.1, A17I_RS19260, A17I_RS19265, WP_000209025.1, A17I_RS09635, WP_001265438.1, WP_001237072.1, WP_000766900.1, A17I_RS09975, 1181768.3.1215.peg, WP_001208134.1, A17I_RS02385, WP_000006621.1, A17I_RS16520, A17I_RS16525, WP_000866670.1, A17I_RS12360, WP_000565966.1, A17I_RS19400, WP_000357259.1, 1181768.3.1216_5_4.peg